# De Novo Triacylglycerol Biosynthesis TG(22:0/i-22:0/a-17:0) (PW163338)

Organism: Bos taurus
Category: Metabolic
Propagated by homology from PW037685

## Summary
A triglyceride (TG, triacylglycerol, TAG, or triacylglyceride) is an ester derived from glycerol and three fatty acids. Triglycerides are the main constituents of body fat in humans and other animals, as well as vegetable fat. They are also present in the blood to enable the bidirectional transference of adipose fat and blood glucose from the liver, and are a major component of human skin oils. (Wikipedia) De novo biosynthesis of triglycerides is also known as the phosphatidic acid pathway, and it is mainly associated with the liver and adipose tissue. All membrane-localized enzymes are coloured dark green in the image. First, dihydroxyacetone phosphate (or glycerone phosphate) from glycolysis is used by the cytosolic enzyme glycerol-3-phosphate dehydrogenase [NAD(+)] to synthesize sn-glycerol 3-phosphate. Second, the mitochondrial outer membrane enzyme glycerol-3-phosphate acyltransferase esterifies an acyl-group to the sn-1 position of sn-glycerol 3-phosphate to form 1-acyl-sn-glycerol 3-phosphate (lysophosphatidic acid or LPA). The next three steps are localized to the endoplasmic reticulum membrane. The enzyme 1-acyl-sn-glycerol-3-phosphate acyltransferase converts LPA into phosphatidic acid (1,2-diacyl-sn-glycerol 3-phosphate) by esterifying an acyl-group to the sn-2 position of the glycerol backbone. Next, magnesium-dependent phosphatidate phosphatase catalyzes the conversion of phosphatidic acid into diacylglycerol. Last, the enzyme diacylglycerol O-acyltransferase synthesizes triacylglycerol from diacylglycerol and a fatty acyl-CoA.

## Reactions among these elements
1. Dihydroxyacetone phosphate + NADH => Glycerol 3-phosphate + NAD; enzyme: Glycerol-3-phosphate dehydrogenase [NAD(+)], cytoplasmic (GPD1)
2. Docosanoyl-CoA + Glycerol 3-phosphate => Coenzyme A + LysoPA(22:0/0:0); enzyme: Glycerol-3-phosphate acyltransferase (GNPAT)
3. LysoPA(22:0/0:0) + Isodocosanoyl-CoA => Coenzyme A + PA(22:0/i-22:0); enzyme: 1-Acyl-sn-glycerol-3-phosphate acyltransferase (AGPAT1)
4. PA(22:0/i-22:0) + Water => DG(22:0/i-22:0/0:0) + Phosphate; enzyme: Phosphatidate phosphatase
5. DG(22:0/i-22:0/0:0) + Anteisoheptadecanoyl-CoA => TG(22:0/i-22:0/a-17:0) + Coenzyme A; enzyme: Diacylglycerol O-acyltransferase

## Proteins
Glycerol-3-phosphate dehydrogenase [NAD(+)], cytoplasmic (GPD1, Q5EA88)

## Metabolites
Anteisoheptadecanoyl-CoA; Coenzyme A; DG(22:0/i-22:0/0:0); Dihydroxyacetone phosphate; Docosanoyl-CoA; Glycerol 3-phosphate; Hydrogen Ion; Isodocosanoyl-CoA; LysoPA(22:0/0:0); NAD; NADH; PA(22:0/i-22:0); Phosphate; TG(22:0/i-22:0/a-17:0); Water